Path2Models BMID000000140443: Pentose and glucuronate interconversions
Organism: Streptococcus pneumoniae serotype 4 (strain ATCC BAA-334 / TIGR4)
7 reactions and 11 genes.
The model assigns no subsystems; reactions are grouped by the KEGG pathway of their KEGG reaction, so a group may be only a fragment of its pathway. Arrows are two-way because the pipeline did not curate directions.

reaction | equation | compartment | EC | gene rule | PMID
D-Ribulose-5-phosphate 3-epimerase | D-xylulose 5-phosphate(2-) <-> D-ribulose 5-phosphate(2-) | intracellular | 5.1.3.1 | SP_1983 or MetaCyc_GHGN_2014_MONOMER | -
D-Ribitol-5-phosphate:NAD+ 2-oxidoreductase | H(+) + NADH(2-) + D-ribulose 5-phosphate(2-) <-> D-ribitol 5-phosphate(2-) + NAD(+) | intracellular | 1.1.1.137 | SP_1270 | -
D-Ribitol-5-phosphate:NADP+ 2-oxidoreductase | H(+) + D-ribulose 5-phosphate(2-) + NADPH <-> D-ribitol 5-phosphate(2-) + NADP(+) | intracellular | 1.1.1.137 | SP_1270 | -
3-dehydro-L-gulonate-6-phosphate carboxy-lyase | H(+) + 3-dehydro-L-gulonate 6-phosphate <-> L-xylulose 5-phosphate(2-) + CO(2) | intracellular | 4.1.1.85 | SP_2035 or MetaCyc_GHGN_2080_MONOMER | -
L-ribulose-5-phosphate 3-epimerase | L-xylulose 5-phosphate(2-) <-> L-ribulose 5-phosphate(2-) | intracellular | 5.-.-.-, 5.1.3.1, 5.1.3.22 | SP_2034 or MetaCyc_GHGN_2079_MONOMER | -
L-ribulose-5-phosphate 4-epimerase | D-xylulose 5-phosphate(2-) <-> L-ribulose 5-phosphate(2-) | intracellular | 5.1.3.4 | SP_2033 or MetaCyc_GHGN_2078_MONOMER | -
UTP:alpha-D-glucose-1-phosphate uridylyltransferase | H(+) + diphosphate(3-) + UDP-D-glucose(2-) <-> H(+) + UTP (3-) + alpha-D-glucose 1-phosphate(2-) | intracellular | 2.7.7.9 | SP_2092 or MetaCyc_GHGN_2153_MONOMER | -